Path2Models BMID000000142743: Purine metabolism
Organism: Clostridium botulinum (strain 230613 / Type F)
76 reactions and 61 genes.
The model assigns no subsystems; reactions are grouped by the KEGG pathway of their KEGG reaction, so a group may be only a fragment of its pathway. Arrows are two-way because the pipeline did not curate directions.

reaction | equation | compartment | EC | gene rule | PMID
ATP:pyruvate 2-O-phosphotransferase | pyruvate + ATP <-> H(+) + ADP + phosphoenolpyruvate | intracellular | 2.7.1.40 | CBF_3539 or CBF_2637 | -
GTP:pyruvate 2-O-phosphotransferase | H(+) + pyruvate + GTP <-> H(+) + GDP(2-) + phosphoenolpyruvate | intracellular | 2.7.1.40 | CBF_3539 | -
IMP:L-aspartate ligase (GDP-forming) | H(+) + IMP(2-) + L-aspartate(1-) + GTP <-> 2 H(+) + GDP(2-) + N(6)-(1,2-dicarboxylatoethyl)-AMP(4-) + phosphate | intracellular | 6.3.4.4 | CBF_3810 | -
N6-(1,2-dicarboxyethyl)AMP AMP-lyase (fumarate-forming) | AMP + fumarate(2-) <-> N(6)-(1,2-dicarboxylatoethyl)-AMP(4-) | intracellular | 4.3.2.2 | CBF_2441 | -
ATP:GMP phosphotransferase | H(+) + GMP(3-) + ATP <-> GDP(2-) + ADP | intracellular | 2.7.4.8 | CBF_2566 | -
ATP:GDP phosphotransferase | H(+) + GTP + ADP <-> ATP + GDP(2-) | intracellular | 2.7.4.6, 2.7.4.8 | CBF_3539 | -
dGTP:pyruvate 2-O-phosphotransferase | pyruvate + dGTP(3-) <-> H(+) + dGDP + phosphoenolpyruvate | intracellular | 2.7.1.40 | CBF_3539 | -
ATP:dGMP phosphotransferase | dGDP + ADP <-> ATP + dGMP(2-) | intracellular | 2.7.4.12, 2.7.4.8 | CBF_2566 | -
2'-Deoxyguanosine 5'-monophosphate phosphohydrolase | H2O + dGMP(2-) <-> 2'-deoxyguanosine + phosphate | intracellular | 3.1.3.2, 3.1.3.31, 3.1.3.5, 3.1.3.6, 3.6.1.11 | CBF_0266 | -
Deoxyguanosine:orthophosphate ribosyltransferase | guanine + 2-deoxy-alpha-D-ribose 1-phosphate(2-) <-> 2'-deoxyguanosine + phosphate | intracellular | 2.4.2.1, 2.4.2.4 | CBF_1848 | -
dGTP triphosphohydrolase | H2O + dGTP(3-) <-> H(+) + triphosphate(4-) + 2'-deoxyguanosine | intracellular | 3.1.5.1 | CBF_2984 | -
ATP:deoxyguanosine 5'-phosphotransferase | H(+) + dGMP(2-) + ADP <-> ATP + 2'-deoxyguanosine | intracellular | 2.7.1.113, 2.7.1.74 | CBF_0266 | -
2'-Deoxyguanosine 5'-triphosphate diphosphohydrolase | H2O + dGTP(3-) <-> H(+) + diphosphate(3-) + dGMP(2-) | intracellular | 3.5.4.25, 3.6.1.-, 3.6.1.19, 3.6.1.23, 3.6.1.55, 3.6.1.56 | CBF_3413 | -
5-phosphoribosylamine:diphosphate phospho-alpha-D-ribosyltransferase (glutamate-amidating) | H2O + L-glutamine zwitterion + 5-phosphoribosyl diphosphate <-> diphosphate(3-) + 5-phosphonato-D-ribosylaminium(1-) + L-glutamate | intracellular | 2.4.2.14 | CBF_2925 or CBF_2960 | -
Xanthosine-5'-phosphate:L-glutamine amido-ligase (AMP-forming) | H2O + 5'-xanthylate(2-) + ATP + L-glutamine zwitterion <-> 2 H(+) + diphosphate(3-) + GMP(3-) + AMP + L-glutamate | intracellular | 6.3.4.1, 6.3.5.2 | CBF_3447 | -
5'-Phosphoribosylformylglycinamide:L-glutamine amido-ligase (ADP-forming) | H2O + ATP + L-glutamine zwitterion + N(2)-formyl-N(1)-(5-phospho-D-ribosyl)glycinamide(2-) <-> H(+) + 2-(Formamido)-N1-(5-prime-phosphoribosyl)acetamidine + ADP + L-glutamate + phosphate | intracellular | 6.3.5.3 | CBF_2635 | -
2-(Formamido)-N1-(5-phosphoribosyl)acetamidine cyclo-ligase (ADP-forming) | H(+) + ATP + 2-(Formamido)-N1-(5-prime-phosphoribosyl)acetamidine <-> H(+) + 5-amino-1-(5-phosphonato-D-ribosyl)imidazol-3-ium + ADP + phosphate | intracellular | 6.3.3.1 | CBF_2924 | -
Xanthosine-5'-phosphate:ammonia ligase (AMP-forming) | 2 H(+) + diphosphate(3-) + GMP(3-) + AMP <-> NH4(+) + 5'-xanthylate(2-) + ATP | intracellular | 6.3.4.1, 6.3.5.2 | CBF_3447 | -
Adenine aminohydrolase | H(+) + adenine + H2O <-> NH4(+) + hypoxanthine | intracellular | 3.5.4.2 | CBF_0335 | -
Deoxyinosine:orthophosphate ribosyltransferase | hypoxanthine + 2-deoxy-alpha-D-ribose 1-phosphate(2-) <-> phosphate + 2'-deoxyinosine | intracellular | 2.4.2.1, 2.4.2.4 | CBF_1848 | -
IMP:diphosphate phospho-D-ribosyltransferase | hypoxanthine + 5-phosphoribosyl diphosphate <-> diphosphate(3-) + IMP(2-) | intracellular | 2.4.2.8 | CBF_3129 or CBF_3709 | -
Inosine 5'-monophosphate phosphohydrolase | inosine + phosphate <-> IMP(2-) + H2O | intracellular | 3.1.3.1, 3.1.3.31, 3.1.3.5 | CBF_0266 | -
IMP:NAD+ oxidoreductase | H(+) + NADH(2-) + 5'-xanthylate(2-) <-> IMP(2-) + H2O + NAD(+) | intracellular | 1.1.1.205 | CBF_3448 | -
Inosine 5'-triphosphate pyrophosphohydrolase | H2O + ITP(3-) <-> H(+) + diphosphate(3-) + IMP(2-) | intracellular | 3.6.1.-, 3.6.1.19, 3.6.1.8 | CBF_3413 | -
IMP 1,2-hydrolase (decyclizing) | IMP(2-) + H2O <-> 5-formamido-1-(5-phospho-D-ribosyl)imidazole-4-carboxamide(2-) | intracellular | 2.1.2.3, 3.5.4.10 | CBF_2922 | -
10-Formyltetrahydrofolate:5'-phosphoribosyl-5-amino-4-imidazolecarboxamide formyltransferase | 10-formyltetrahydrofolate(2-) + 5-amino-1-(5-phospho-D-ribosyl)imidazole-4-carboxamide(2-) <-> 5-formamido-1-(5-phospho-D-ribosyl)imidazole-4-carboxamide(2-) + (6S)-5,6,7,8-tetrahydrofolate | intracellular | 2.1.2.3 | CBF_2922 or CBF_2923 or CBF_3707 | -
5-formaminoimidazole-4-carboxamide-1-beta-D-ribofuranosyl 5'-monophosphate synthetase | ATP + 5-amino-1-(5-phospho-D-ribosyl)imidazole-4-carboxamide(2-) + formate <-> 5-formamido-1-(5-phospho-D-ribosyl)imidazole-4-carboxamide(2-) + ADP + phosphate | intracellular | 6.3.4.- | CBF_2922 | -
10-Formyltetrahydrofolate:5'-phosphoribosylglycinamide formyltransferase | H(+) + N(2)-formyl-N(1)-(5-phospho-D-ribosyl)glycinamide(2-) + (6S)-5,6,7,8-tetrahydrofolate <-> 10-formyltetrahydrofolate(2-) + N(1)-(5-phospho-D-ribosyl)glycinamide(1-) | intracellular | 2.1.2.2 | CBF_2923 or CBF_2922 or CBF_3707 | -
5-Phospho-D-ribosylamine:glycine ligase (ADP-forming) | H(+) + N(1)-(5-phospho-D-ribosyl)glycinamide(1-) + ADP + phosphate <-> glycine + ATP + 5-phosphonato-D-ribosylaminium(1-) | intracellular | 6.3.4.13 | CBF_2921 | -
5'-Inosinate phosphoribohydrolase | hypoxanthine + D-ribose 5-phosphate <-> IMP(2-) + H2O | intracellular | 3.2.2.12 | CBF_3129 or CBF_3709 | -
ATP diphosphate-lyase (cyclizing; 3',5'-cyclic-AMP-forming) | ATP <-> diphosphate(3-) + 3',5'-cyclic AMP(1-) | intracellular | 4.6.1.1 | CBF_0224 | -
ATP:polynucleotide adenylyltransferase | ATP + A 3'-phosphopolynucleotide <-> diphosphate(3-) + A 3'-phosphopolynucleotide | intracellular | 2.7.7.19, 2.7.7.48, 2.7.7.6 | CBF_2565 or CBF_3619 or CBF_3656 or CBF_3657 | -
GTP:RNA guanylyltransferase (DNA-directed) | A 3'-phosphopolynucleotide + GTP <-> diphosphate(3-) + A 3'-phosphopolynucleotide | intracellular | 2.7.7.48, 2.7.7.6 | CBF_2565 or CBF_3619 or CBF_3656 or CBF_3657 | -
Deoxyadenosine 5'-triphosphate:DNA deoxynucleotidyltransferase (DNA-directed) | diphosphate(3-) + DNA <-> dATP + DNA | intracellular | 2.7.7.7 | CBF_0002 or CBF_0037 or CBF_0087 or CBF_0297 or CBF_2469 or CBF_3058 or CBF_3541 | -
2'-Deoxyadenosine 5'-triphosphate:oxydized-thioredoxin 2'-oxidoreductase | thioredoxin + ATP <-> thioredoxin disulfide + H2O + dATP | intracellular | 1.17.4.2 | CBF_0122 | -
dATP:pyruvate 2-O-phosphotransferase | pyruvate + dATP <-> H(+) + dADP + phosphoenolpyruvate | intracellular | 2.7.1.40 | CBF_3539 | -
ATP:dAMP phosphotransferase | dADP + ADP <-> ATP + dAMP | intracellular | 2.7.4.11, 2.7.4.3 | CBF_3627 | -
2'-Deoxyadenosine 5'-monophosphate phosphohydrolase | H2O + dAMP <-> 2'-deoxyadenosine + phosphate | intracellular | 3.1.3.5 | CBF_0266 | -
Deoxyadenosine:orthophosphate ribosyltransferase | adenine + 2-deoxy-alpha-D-ribose 1-phosphate(2-) <-> 2'-deoxyadenosine + phosphate | intracellular | 2.4.2.1, 2.4.2.4 | CBF_1848 | -
ATP:deoxyadenosine 5'-phosphotransferase | H(+) + dAMP + ADP <-> ATP + 2'-deoxyadenosine | intracellular | 2.7.1.74, 2.7.1.76 | CBF_0266 | -
ATP:dADP phosphotransferase | ATP + dADP <-> dATP + ADP | intracellular | 2.7.4.6 | CBF_3539 | -
2'-Deoxyguanosine 5'-triphosphate:oxydized-thioredoxin 2'-oxidoreductase | thioredoxin + GTP <-> thioredoxin disulfide + H2O + dGTP(3-) | intracellular | 1.17.4.2 | CBF_0122 | -
Deoxyguanosine 5'-triphosphate:DNA deoxynucleotidyltransferase (DNA-directed) | diphosphate(3-) + DNA <-> dGTP(3-) + DNA | intracellular | 2.7.7.7 | CBF_0002 or CBF_0037 or CBF_0087 or CBF_0297 or CBF_2469 or CBF_3058 or CBF_3541 | -
ATP:dGDP phosphotransferase | H(+) + ATP + dGDP <-> dGTP(3-) + ADP | intracellular | 2.7.4.6 | CBF_3539 | -
AMP:diphosphate phospho-D-ribosyltransferase | adenine + 5-phosphoribosyl diphosphate <-> diphosphate(3-) + AMP | intracellular | 2.4.2.7, 2.4.2.8 | CBF_2058 or CBF_3108 | -
XMP:pyrophosphate phosphoribosyltransferase | 9H-xanthine + 5-phosphoribosyl diphosphate <-> diphosphate(3-) + 5'-xanthylate(2-) | intracellular | 2.4.2.22, 2.4.2.8 | CBF_3129 or CBF_3709 or CBF_0355 or CBF_1197 | -
GMP:diphosphate 5-phospho-alpha-D-ribosyltransferase | guanine + 5-phosphoribosyl diphosphate <-> diphosphate(3-) + GMP(3-) | intracellular | 2.4.2.22, 2.4.2.7, 2.4.2.8 | CBF_3129 or CBF_3709 or CBF_0355 or CBF_1197 or CBF_2058 or CBF_3108 | -
Guanosine 5'-monophosphate phosphohydrolase | guanosine + phosphate <-> GMP(3-) + H2O | intracellular | 3.1.3.1, 3.1.3.2, 3.1.3.25, 3.1.3.31, 3.1.3.5, 3.1.3.6, 3.6.1.11 | CBF_0266 | -
GTP diphosphohydrolase (diphosphate-forming) | H2O + GTP <-> H(+) + diphosphate(3-) + GMP(3-) | intracellular | 3.5.4.25, 3.6.1.19, 3.6.1.55, 3.6.1.8, 3.6.1.9 | CBF_3413 | -
XTP pyrophosphohydrolase | H(+) + diphosphate(3-) + 5'-xanthylate(2-) <-> XTP(3-) + H2O | intracellular | 3.6.1.-, 3.6.1.19 | CBF_3413 | -
2'-Deoxyinosine-5'-triphosphate pyrophosphohydrolase | dITP + H2O <-> H(+) + diphosphate(3-) + dIMP | intracellular | 3.6.1.-, 3.6.1.19 | CBF_3413 | -
GTP diphosphate-lyase (cyclizing; 3',5'-cyclic-GMP-forming) | diphosphate(3-) + 3',5'-cyclic GMP(1-) <-> GTP | intracellular | 4.6.1.1, 4.6.1.2 | CBF_0224 | -
1-(5'-Phosphoribosyl)-5-amino-4-imidazolecarboxamide:pyrophosphate phosphoribosyltransferase | 5-phosphoribosyl diphosphate + 5-amino-4-imidazolecarboxyamide <-> diphosphate(3-) + 5-amino-1-(5-phospho-D-ribosyl)imidazole-4-carboxamide(2-) | intracellular | 2.4.2.7 | CBF_2058 or CBF_3108 | -
1-(5'-Phosphoribosyl)-5-amino-4-(N-succinocarboxamide)-imidazole AMP-lyase | (2S)-2-[5-amino-1-(5-O-phosphonato-beta-D-ribosyl)imidazole-4-carboxamido]succinate <-> 5-amino-1-(5-phospho-D-ribosyl)imidazole-4-carboxamide(2-) + fumarate(2-) | intracellular | 4.3.2.2 | CBF_2441 | -
Xanthosine 5'-phosphate phosphohydrolase | H2O + 5'-xanthylate(2-) <-> xanthosine + phosphate | intracellular | 3.1.3.5 | CBF_0266 | -
Xanthosine:orthophosphate ribosyltransferase | 9H-xanthine + alpha-D-ribose 1-phosphate(2-) <-> xanthosine + phosphate | intracellular | 2.4.2.-, 2.4.2.1 | CBF_1848 | -
hypoxanthine:NAD+ oxidoreductase | H2O + hypoxanthine + NAD(+) <-> H(+) + NADH(2-) + 9H-xanthine | intracellular | 1.1.1.204, 1.17.1.4 | CBF_1344 or CBF_1345 | -
xanthine:NAD+ oxidoreductase | H(+) + NADH(2-) + 7,9-dihydro-1H-purine-2,6,8(3H)-trione <-> 9H-xanthine + H2O + NAD(+) | intracellular | 1.1.1.204, 1.17.1.4 | CBF_1344 or CBF_1345 | -
Hypoxanthine:oxygen oxidoreductase | H2O + hypoxanthine + dioxygen <-> 9H-xanthine + hydrogen peroxide | intracellular | 1.17.1.4, 1.17.3.2, 1.2.3.11 | CBF_1344 or CBF_1345 | -
Xanthine:oxygen oxidoreductase | hydrogen peroxide + 7,9-dihydro-1H-purine-2,6,8(3H)-trione <-> 9H-xanthine + H2O + dioxygen | intracellular | 1.17.3.2 | CBF_1344 or CBF_1345 | -
inosine:phosphate alpha-D-ribosyltransferase | hypoxanthine + alpha-D-ribose 1-phosphate(2-) <-> inosine + phosphate | intracellular | 2.4.2.1, 2.4.2.15, 2.4.2.44 | CBF_1848 | -
ATP:carbamate phosphotransferase | 2 H(+) + carbamoyl phosphate(2-) + ADP <-> CO(2) + NH4(+) + ATP | intracellular | 2.7.2.2 | CBF_2649 | -
ATP:D-ribose-5-phosphate diphosphotransferase | H(+) + AMP + 5-phosphoribosyl diphosphate <-> ATP + D-ribose 5-phosphate | intracellular | 2.7.6.1 | CBF_3731 | -
D-Ribose 1,5-phosphomutase | alpha-D-ribose 1-phosphate(2-) <-> D-ribose 5-phosphate | intracellular | 5.4.2.2, 5.4.2.7 | CBF_3163 | -
ADP-ribose ribophosphohydrolase | H2O + ADP-D-ribose <-> 2 H(+) + AMP + D-ribose 5-phosphate | intracellular | 3.6.1.-, 3.6.1.13, 3.6.1.21, 3.6.1.53 | CBF_0526 or CBF_1852 | -
1-(5-Phosphoribosyl)-5-amino-4-carboxyimidazole:L-aspartate ligase (ADP-forming) | H(+) + (2S)-2-[5-amino-1-(5-O-phosphonato-beta-D-ribosyl)imidazole-4-carboxamido]succinate + ADP + phosphate <-> ATP + L-aspartate(1-) + 5-amino-1-(5-phosphonato-D-ribosyl)imidazole-4-carboxylate | intracellular | 6.3.2.6 | CBF_2926 | -
5-carboxyamino-1-(5-phospho-D-ribosyl)imidazole carboxymutase | 5-amino-1-(5-phosphonato-D-ribosyl)imidazole-4-carboxylate <-> 5-carboxylatoamino-1-(5-O-phosphonato-D-ribosyl)imidazole(3-) | intracellular | 5.4.99.18 | CBF_2927 | -
ATP:AMP phosphotransferase | AMP + ATP <-> 2 ADP | intracellular | 2.7.4.3 | CBF_3627 | -
ATP:GTP 3'-diphosphotransferase | H(+) + AMP + guanosine 3'-diphosphate 5'-triphosphate <-> ATP + GTP | intracellular | 2.7.6.5 | CBF_0216 or CBF_3107 | -
ATP phosphohydrolase | H2O + ATP <-> H(+) + ADP + phosphate | intracellular | 3.6.3.6 | CBF_2942 or CBF_2680 or CBF_2681 or CBF_2682 or CBF_2683 or CBF_2684 or CBF_2685 or CBF_2686 or CBF_2687 or CBF_2688 | -
ATP:ADP phosphatransferase | ATP + ADP <-> ATP + ADP | intracellular | 2.4.2.12, 2.7.4.6, 3.6.4.10 | CBF_3539 | -
ATP:adenosine 5'-phosphotransferase | H(+) + AMP + ADP <-> adenosine + ATP | intracellular | 2.7.1.20, 2.7.1.74 | CBF_0266 | -
Adenosine 5'-monophosphate phosphohydrolase | adenosine + phosphate <-> AMP + H2O | intracellular | 3.1.3.1, 3.1.3.2, 3.1.3.31, 3.1.3.5, 3.1.3.6, 3.6.1.11, 3.6.1.5, 3.6.1.9 | CBF_0266 | -
Adenosine:phosphate alpha-D-ribosyltransferase | adenosine + phosphate <-> adenine + alpha-D-ribose 1-phosphate(2-) | intracellular | 2.4.2.1, 2.4.2.28 | CBF_1848 | -
Adenosine ribohydrolase | H2O + adenosine <-> adenine + beta-D-ribose | intracellular | 3.2.2.1, 3.2.2.7, 3.2.2.8 | CBF_1848 | -
guanosine:phosphate alpha-D-ribosyltransferase | guanine + alpha-D-ribose 1-phosphate(2-) <-> guanosine + phosphate | intracellular | 2.4.2.1, 2.4.2.15 | CBF_1848 | -

Genes: CBF_3539, CBF_2637, CBF_3731, CBF_3163, CBF_2925, CBF_2960, CBF_2921, CBF_2923, CBF_2922, CBF_3707, CBF_2924, CBF_2441, CBF_2926, CBF_0224, CBF_2565, CBF_3619, CBF_3656, CBF_3657, CBF_0122, CBF_0002, CBF_0037, CBF_0087, CBF_0297, CBF_2469, CBF_3058, CBF_3541, CBF_3627, CBF_3810, CBF_0266, CBF_2058, CBF_3108, CBF_1848, CBF_0335, CBF_3448, CBF_3447, CBF_3129, CBF_3709, CBF_0355, CBF_1197, CBF_2566, CBF_0216, CBF_3107, CBF_1344, CBF_1345, CBF_2635, CBF_3413, CBF_2984, CBF_0526, CBF_1852, CBF_2942, CBF_2680, CBF_2681, CBF_2682, CBF_2683, CBF_2684, CBF_2685, CBF_2686, CBF_2687, CBF_2688, CBF_2649, CBF_2927